# Metabolic pathways - Plasmodium cynomolgi (part 1 of 3)
KEGG pathway pcy01100
Organism: Plasmodium cynomolgi (Eukaryotes > Protists > Alveolates > Apicomplexans)
Projected from a reference pathway through KEGG orthologs, so not all of it need apply to this organism.
Class: Pathway map

[Fatty acid biosynthesis, elongation (module M00083, complete in this genome)]
1. Acetyl-[acyl-carrier protein] + Malonyl-[acyl-carrier protein] <=> Acetoacetyl-[acp]. Acetyl-[acyl-carrier protein] + Malonyl-[acyl-carrier protein] <=> Acetoacetyl-[acp] + CO2 + Acyl-carrier protein (R04355, EC 2.3.1.179). Catalysed by 3-oxoacyl-[acyl-carrier-protein] synthase II: PCYB_113170.
2. Acetoacetyl-[acp] <=> (3R)-3-Hydroxybutanoyl-[acyl-carrier protein]. (3R)-3-Hydroxybutanoyl-[acyl-carrier protein] + NADP+ <=> Acetoacetyl-[acp] + NADPH + H+ (R04533, EC 1.1.1.100). Catalysed by 3-oxoacyl-[acyl-carrier protein] reductase: PCYB_073050.
3. (3R)-3-Hydroxybutanoyl-[acyl-carrier protein] <=> But-2-enoyl-[acyl-carrier protein]. (3R)-3-Hydroxybutanoyl-[acyl-carrier protein] <=> But-2-enoyl-[acyl-carrier protein] + H2O (R04428, EC 4.2.1.59). Catalysed by 3-hydroxyacyl-[acyl-carrier-protein] dehydratase: PCYB_123980.
4. But-2-enoyl-[acyl-carrier protein] <=> Butyryl-[acp]. Butyryl-[acp] + NAD+ <=> But-2-enoyl-[acyl-carrier protein] + NADH + H+ (R04429, EC 1.3.1.9). Catalysed by enoyl-[acyl-carrier protein] reductase I: PCYB_114200. Alternatively: Butyryl-[acp] + NADP+ <=> But-2-enoyl-[acyl-carrier protein] + NADPH + H+ (R04430, EC 1.3.1.10). Catalysed by enoyl-[acyl-carrier protein] reductase I: PCYB_114200.
5. Butyryl-[acp] + Malonyl-[acyl-carrier protein] <=> 3-Oxohexanoyl-[acp]. Butyryl-[acp] + Malonyl-[acyl-carrier protein] <=> 3-Oxohexanoyl-[acp] + CO2 + Acyl-carrier protein (R04952, EC 2.3.1.179). Catalysed by 3-oxoacyl-[acyl-carrier-protein] synthase II: PCYB_113170.
6. 3-Oxohexanoyl-[acp] <=> (3R)-3-Hydroxyhexanoyl-[acyl-carrier protein]. (3R)-3-Hydroxyhexanoyl-[acyl-carrier protein] + NADP+ <=> 3-Oxohexanoyl-[acp] + NADPH + H+ (R04953, EC 1.1.1.100). Catalysed by 3-oxoacyl-[acyl-carrier protein] reductase: PCYB_073050.
7. (3R)-3-Hydroxyhexanoyl-[acyl-carrier protein] <=> trans-Hex-2-enoyl-[acp]. (3R)-3-Hydroxyhexanoyl-[acyl-carrier protein] <=> trans-Hex-2-enoyl-[acp] + H2O (R04954, EC 4.2.1.59). Catalysed by 3-hydroxyacyl-[acyl-carrier-protein] dehydratase: PCYB_123980.
8. trans-Hex-2-enoyl-[acp] <=> Hexanoyl-[acp]. Hexanoyl-[acp] + NAD+ <=> trans-Hex-2-enoyl-[acp] + NADH + H+ (R04955, EC 1.3.1.9). Catalysed by enoyl-[acyl-carrier protein] reductase I: PCYB_114200. Alternatively: Hexanoyl-[acp] + NADP+ <=> trans-Hex-2-enoyl-[acp] + NADPH + H+ (R04956, EC 1.3.1.10). Catalysed by enoyl-[acyl-carrier protein] reductase I: PCYB_114200.
9. Hexanoyl-[acp] + Malonyl-[acyl-carrier protein] <=> 3-Oxooctanoyl-[acp]. Hexanoyl-[acp] + Malonyl-[acyl-carrier protein] <=> 3-Oxooctanoyl-[acp] + CO2 + Acyl-carrier protein (R04957, EC 2.3.1.179). Catalysed by 3-oxoacyl-[acyl-carrier-protein] synthase II: PCYB_113170.
10. 3-Oxooctanoyl-[acp] <=> (3R)-3-Hydroxyoctanoyl-[acyl-carrier protein]. (3R)-3-Hydroxyoctanoyl-[acyl-carrier protein] + NADP+ <=> 3-Oxooctanoyl-[acp] + NADPH + H+ (R04536, EC 1.1.1.100). Catalysed by 3-oxoacyl-[acyl-carrier protein] reductase: PCYB_073050.
11. (3R)-3-Hydroxyoctanoyl-[acyl-carrier protein] <=> trans-Oct-2-enoyl-[acp]. (3R)-3-Hydroxyoctanoyl-[acyl-carrier protein] <=> trans-Oct-2-enoyl-[acp] + H2O (R04537, EC 4.2.1.59). Catalysed by 3-hydroxyacyl-[acyl-carrier-protein] dehydratase: PCYB_123980.
12. trans-Oct-2-enoyl-[acp] <=> Octanoyl-[acp]. Octanoyl-[acp] + NAD+ <=> trans-Oct-2-enoyl-[acp] + NADH + H+ (R04958, EC 1.3.1.9). Catalysed by enoyl-[acyl-carrier protein] reductase I: PCYB_114200. Alternatively: Octanoyl-[acp] + NADP+ <=> trans-Oct-2-enoyl-[acp] + NADPH + H+ (R04959, EC 1.3.1.10). Catalysed by enoyl-[acyl-carrier protein] reductase I: PCYB_114200.
13. Octanoyl-[acp] + Malonyl-[acyl-carrier protein] <=> 3-Oxodecanoyl-[acp]. Octanoyl-[acp] + Malonyl-[acyl-carrier protein] <=> 3-Oxodecanoyl-[acp] + CO2 + Acyl-carrier protein (R04960, EC 2.3.1.179). Catalysed by 3-oxoacyl-[acyl-carrier-protein] synthase II: PCYB_113170.
14. 3-Oxodecanoyl-[acp] <=> (3R)-3-Hydroxydecanoyl-[acyl-carrier protein]. (3R)-3-Hydroxydecanoyl-[acyl-carrier protein] + NADP+ <=> 3-Oxodecanoyl-[acp] + NADPH (R04534, EC 1.1.1.100). Catalysed by 3-oxoacyl-[acyl-carrier protein] reductase: PCYB_073050.
15. (3R)-3-Hydroxydecanoyl-[acyl-carrier protein] <=> trans-Dec-2-enoyl-[acp]. (3R)-3-Hydroxydecanoyl-[acyl-carrier protein] <=> trans-Dec-2-enoyl-[acp] + H2O (R04535, EC 4.2.1.59). Catalysed by 3-hydroxyacyl-[acyl-carrier-protein] dehydratase: PCYB_123980.
16. trans-Dec-2-enoyl-[acp] <=> Decanoyl-[acp]. Decanoyl-[acp] + NAD+ <=> trans-Dec-2-enoyl-[acp] + NADH + H+ (R04961, EC 1.3.1.9). Catalysed by enoyl-[acyl-carrier protein] reductase I: PCYB_114200. Alternatively: Decanoyl-[acp] + NADP+ <=> trans-Dec-2-enoyl-[acp] + NADPH + H+ (R04962, EC 1.3.1.10). Catalysed by enoyl-[acyl-carrier protein] reductase I: PCYB_114200.
17. Decanoyl-[acp] + Malonyl-[acyl-carrier protein] <=> 3-Oxododecanoyl-[acp]. Decanoyl-[acp] + Malonyl-[acyl-carrier protein] <=> 3-Oxododecanoyl-[acp] + CO2 + Acyl-carrier protein (R04963, EC 2.3.1.179). Catalysed by 3-oxoacyl-[acyl-carrier-protein] synthase II: PCYB_113170.
18. 3-Oxododecanoyl-[acp] <=> (3R)-3-Hydroxydodecanoyl-[acyl-carrier protein]. (3R)-3-Hydroxydodecanoyl-[acyl-carrier protein] + NADP+ <=> 3-Oxododecanoyl-[acp] + NADPH + H+ (R04964, EC 1.1.1.100). Catalysed by 3-oxoacyl-[acyl-carrier protein] reductase: PCYB_073050.
19. (3R)-3-Hydroxydodecanoyl-[acyl-carrier protein] <=> trans-Dodec-2-enoyl-[acp]. (3R)-3-Hydroxydodecanoyl-[acyl-carrier protein] <=> trans-Dodec-2-enoyl-[acp] + H2O (R04965, EC 4.2.1.59). Catalysed by 3-hydroxyacyl-[acyl-carrier-protein] dehydratase: PCYB_123980.
20. trans-Dodec-2-enoyl-[acp] <=> Dodecanoyl-[acyl-carrier protein]. Dodecanoyl-[acyl-carrier protein] + NAD+ <=> trans-Dodec-2-enoyl-[acp] + NADH + H+ (R04724, EC 1.3.1.9). Catalysed by enoyl-[acyl-carrier protein] reductase I: PCYB_114200. Alternatively: Dodecanoyl-[acyl-carrier protein] + NADP+ <=> trans-Dodec-2-enoyl-[acp] + NADPH + H+ (R04725, EC 1.3.1.10). Catalysed by enoyl-[acyl-carrier protein] reductase I: PCYB_114200.
21. Dodecanoyl-[acyl-carrier protein] + Malonyl-[acyl-carrier protein] <=> 3-Oxotetradecanoyl-[acp]. Dodecanoyl-[acyl-carrier protein] + Malonyl-[acyl-carrier protein] <=> 3-Oxotetradecanoyl-[acp] + CO2 + Acyl-carrier protein (R04726, EC 2.3.1.179). Catalysed by 3-oxoacyl-[acyl-carrier-protein] synthase II: PCYB_113170.
22. 3-Oxotetradecanoyl-[acp] <=> (3R)-3-Hydroxytetradecanoyl-[acyl-carrier protein]. (3R)-3-Hydroxytetradecanoyl-[acyl-carrier protein] + NADP+ <=> 3-Oxotetradecanoyl-[acp] + NADPH + H+ (R04566, EC 1.1.1.100). Catalysed by 3-oxoacyl-[acyl-carrier protein] reductase: PCYB_073050.
23. (3R)-3-Hydroxytetradecanoyl-[acyl-carrier protein] <=> trans-Tetradec-2-enoyl-[acp]. (3R)-3-Hydroxytetradecanoyl-[acyl-carrier protein] <=> trans-Tetradec-2-enoyl-[acp] + H2O (R04568, EC 4.2.1.59). Catalysed by 3-hydroxyacyl-[acyl-carrier-protein] dehydratase: PCYB_123980.
24. trans-Tetradec-2-enoyl-[acp] <=> Tetradecanoyl-[acp]. Tetradecanoyl-[acp] + NAD+ <=> trans-Tetradec-2-enoyl-[acp] + NADH + H+ (R04966, EC 1.3.1.9). Catalysed by enoyl-[acyl-carrier protein] reductase I: PCYB_114200. Alternatively: Tetradecanoyl-[acp] + NADP+ <=> trans-Tetradec-2-enoyl-[acp] + NADPH + H+ (R04967, EC 1.3.1.10). Catalysed by enoyl-[acyl-carrier protein] reductase I: PCYB_114200.
25. Tetradecanoyl-[acp] + Malonyl-[acyl-carrier protein] <=> 3-Oxohexadecanoyl-[acp]. Tetradecanoyl-[acp] + Malonyl-[acyl-carrier protein] <=> 3-Oxohexadecanoyl-[acp] + CO2 + Acyl-carrier protein (R04968, EC 2.3.1.179). Catalysed by 3-oxoacyl-[acyl-carrier-protein] synthase II: PCYB_113170.
26. 3-Oxohexadecanoyl-[acp] <=> (3R)-3-Hydroxypalmitoyl-[acyl-carrier protein]. (3R)-3-Hydroxypalmitoyl-[acyl-carrier protein] + NADP+ <=> 3-Oxohexadecanoyl-[acp] + NADPH + H+ (R04543, EC 1.1.1.100). Catalysed by 3-oxoacyl-[acyl-carrier protein] reductase: PCYB_073050.
27. (3R)-3-Hydroxypalmitoyl-[acyl-carrier protein] <=> trans-Hexadec-2-enoyl-[acp]. (3R)-3-Hydroxypalmitoyl-[acyl-carrier protein] <=> trans-Hexadec-2-enoyl-[acp] + H2O (R04544, EC 4.2.1.59). Catalysed by 3-hydroxyacyl-[acyl-carrier-protein] dehydratase: PCYB_123980.
28. trans-Hexadec-2-enoyl-[acp] <=> Hexadecanoyl-[acp]. Hexadecanoyl-[acp] + NAD+ <=> trans-Hexadec-2-enoyl-[acp] + NADH + H+ (R04969, EC 1.3.1.9). Catalysed by enoyl-[acyl-carrier protein] reductase I: PCYB_114200. Alternatively: Hexadecanoyl-[acp] + NADP+ <=> trans-Hexadec-2-enoyl-[acp] + NADPH + H+ (R04970, EC 1.3.1.10). Catalysed by enoyl-[acyl-carrier protein] reductase I: PCYB_114200.

[Tetrahydrofolate biosynthesis, mediated by PTPS, GTP => THF (module M00841, complete in this genome)]
1. GTP <=> Formamidopyrimidine nucleoside triphosphate. GTP + H2O <=> Formamidopyrimidine nucleoside triphosphate (R00428, EC 3.5.4.16). Catalysed by GTP cyclohydrolase IA: PCYB_144970.
2. Formamidopyrimidine nucleoside triphosphate <=> 2,5-Diaminopyrimidine nucleoside triphosphate. Formamidopyrimidine nucleoside triphosphate + H2O <=> 2,5-Diaminopyrimidine nucleoside triphosphate + Formate (R05046, EC 3.5.4.16). Catalysed by GTP cyclohydrolase IA: PCYB_144970.
3. 2,5-Diaminopyrimidine nucleoside triphosphate <=> 2,5-Diamino-6-(5'-triphosphoryl-3',4'-trihydroxy-2'-oxopentyl)-amino-4-oxopyrimidine (R05048, EC 3.5.4.16). Catalysed by GTP cyclohydrolase IA: PCYB_144970.
4. 2,5-Diamino-6-(5'-triphosphoryl-3',4'-trihydroxy-2'-oxopentyl)-amino-4-oxopyrimidine <=> 7,8-Dihydroneopterin 3'-triphosphate. 7,8-Dihydroneopterin 3'-triphosphate + H2O <=> 2,5-Diamino-6-(5'-triphosphoryl-3',4'-trihydroxy-2'-oxopentyl)-amino-4-oxopyrimidine (R04639, EC 3.5.4.16). Catalysed by GTP cyclohydrolase IA: PCYB_144970.
5. 7,8-Dihydroneopterin 3'-triphosphate <=> 6-(Hydroxymethyl)-7,8-dihydropterin. 7,8-Dihydroneopterin 3'-triphosphate <=> 6-(Hydroxymethyl)-7,8-dihydropterin + Glycolaldehyde triphosphate (R11719, EC 4.1.2.60). Catalysed by dihydroneopterin triphosphate aldolase (PTPS-III) / 6-pyruvoyltetrahydropterin synthase: PCYB_113000.
6. 6-(Hydroxymethyl)-7,8-dihydropterin <=> 6-Hydroxymethyl-7,8-dihydropterin diphosphate. ATP + 6-(Hydroxymethyl)-7,8-dihydropterin <=> AMP + 6-Hydroxymethyl-7,8-dihydropterin diphosphate (R03503, EC 2.7.6.3). Catalysed by 2-amino-4-hydroxy-6-hydroxymethyldihydropteridine diphosphokinase / dihydropteroate synthase: PCYB_143740.
7. 6-Hydroxymethyl-7,8-dihydropterin diphosphate <=> Dihydropteroate. 6-Hydroxymethyl-7,8-dihydropterin diphosphate + 4-Aminobenzoate <=> Diphosphate + Dihydropteroate (R03067, EC 2.5.1.15). Catalysed by 2-amino-4-hydroxy-6-hydroxymethyldihydropteridine diphosphokinase / dihydropteroate synthase: PCYB_143740.
* Alternative to steps 6-7: 6-(Hydroxymethyl)-7,8-dihydropterin <=> Dihydropteroate. 6-(Hydroxymethyl)-7,8-dihydropterin + 4-Aminobenzoate <=> Dihydropteroate + H2O (R03066, EC 2.5.1.15). Catalysed by 2-amino-4-hydroxy-6-hydroxymethyldihydropteridine diphosphokinase / dihydropteroate synthase: PCYB_143740.
8. Dihydropteroate <=> Dihydrofolate. ATP + Dihydropteroate + L-Glutamate <=> ADP + Orthophosphate + Dihydrofolate (R02237, EC 6.3.2.12, 6.3.2.17). Catalysed by dihydrofolate synthase / folylpolyglutamate synthase: PCYB_123800.
9. Dihydrofolate <=> Tetrahydrofolate. Tetrahydrofolate + NAD+ <=> Dihydrofolate + NADH + H+ (R00936, EC 1.5.1.3). Catalysed by dihydrofolate reductase / thymidylate synthase: PCYB_053150. Alternatively: Tetrahydrofolate + NADP+ <=> Dihydrofolate + NADPH + H+ (R00939, EC 1.5.1.3). Catalysed by dihydrofolate reductase / thymidylate synthase: PCYB_053150.

[Glycolysis (Embden-Meyerhof pathway), glucose => pyruvate (module M00001, complete in this genome)]
1. alpha-D-Glucose <=> alpha-D-Glucose 6-phosphate. ATP + alpha-D-Glucose <=> ADP + alpha-D-Glucose 6-phosphate (R01786, EC 2.7.1.1). Catalysed by hexokinase: PCYB_113380.
2. alpha-D-Glucose 6-phosphate <=> D-Fructose 6-phosphate (R13199, EC 5.3.1.9). Catalysed by glucose-6-phosphate isomerase: PCYB_132290.
3. D-Fructose 6-phosphate <=> D-Fructose 1,6-bisphosphate. ATP + D-Fructose 6-phosphate <=> ADP + D-Fructose 1,6-bisphosphate (R00756, EC 2.7.1.11). Catalysed by 6-phosphofructokinase: PCYB_072300.
4. D-Fructose 1,6-bisphosphate <=> Glycerone phosphate + D-Glyceraldehyde 3-phosphate (R01068, EC 4.1.2.13). Catalysed by fructose-bisphosphate aldolase, class I: PCYB_127030.
5. Glycerone phosphate <=> D-Glyceraldehyde 3-phosphate. D-Glyceraldehyde 3-phosphate <=> Glycerone phosphate (R01015, EC 5.3.1.1). Catalysed by triosephosphate isomerase (TIM): PCYB_083100, PCYB_127520.
6. D-Glyceraldehyde 3-phosphate <=> 3-Phospho-D-glyceroyl phosphate. D-Glyceraldehyde 3-phosphate + Orthophosphate + NAD+ <=> 3-Phospho-D-glyceroyl phosphate + NADH + H+ (R01061, EC 1.2.1.12). Catalysed by glyceraldehyde 3-phosphate dehydrogenase (phosphorylating): PCYB_125230.
7. 3-Phospho-D-glyceroyl phosphate <=> 3-Phospho-D-glycerate. ATP + 3-Phospho-D-glycerate <=> ADP + 3-Phospho-D-glyceroyl phosphate (R01512, EC 2.7.2.3). Catalysed by phosphoglycerate kinase: PCYB_073010.
8. 3-Phospho-D-glycerate <=> 2-Phospho-D-glycerate. 2-Phospho-D-glycerate <=> 3-Phospho-D-glycerate (R01518, EC 5.4.2.11). Catalysed by 2,3-bisphosphoglycerate-dependent phosphoglycerate mutase: PCYB_092620.
9. 2-Phospho-D-glycerate <=> Phosphoenolpyruvate. 2-Phospho-D-glycerate <=> Phosphoenolpyruvate + H2O (R00658, EC 4.2.1.11). Catalysed by enolase 1/2/3: PCYB_082570.
10. Phosphoenolpyruvate <=> Pyruvate. ATP + Pyruvate <=> ADP + Phosphoenolpyruvate (R00200, EC 2.7.1.40). Catalysed by pyruvate kinase: PCYB_063070, PCYB_113120.

[Citrate cycle, first carbon oxidation, oxaloacetate => 2-oxoglutarate (module M00010, complete in this genome)]
1. Oxaloacetate + Acetyl-CoA <=> Citrate. Citrate + CoA <=> Acetyl-CoA + H2O + Oxaloacetate (R00351, EC 2.3.3.1). Catalysed by citrate synthase: PCYB_061680.
2. Citrate <=> Isocitrate. Citrate <=> cis-Aconitate + H2O (R01325, EC 4.2.1.3). Catalysed by aconitate hydratase: PCYB_122150. Then: Isocitrate <=> cis-Aconitate + H2O (R01900, EC 4.2.1.3). Catalysed by aconitate hydratase: PCYB_122150. Alternatively: Citrate <=> Isocitrate (R01324, EC 4.2.1.3). Catalysed by aconitate hydratase: PCYB_122150.
3. Isocitrate <=> 2-Oxoglutarate. Isocitrate + NADP+ <=> Oxalosuccinate + NADPH + H+ (R01899, EC 1.1.1.42). Catalysed by isocitrate dehydrogenase: PCYB_121800. Then: Oxalosuccinate <=> 2-Oxoglutarate + CO2 (R00268, EC 1.1.1.42). Catalysed by isocitrate dehydrogenase: PCYB_121800. Alternatively: Isocitrate + NADP+ <=> 2-Oxoglutarate + CO2 + NADPH + H+ (R00267, EC 1.1.1.42). Catalysed by isocitrate dehydrogenase: PCYB_121800.

[Fatty acid biosynthesis, initiation (module M00082, complete in this genome)]
1. Acetyl-CoA <=> Malonyl-CoA. ATP + Acetyl-CoA + HCO3- <=> ADP + Orthophosphate + Malonyl-CoA (R00742, EC 6.4.1.2). Catalysed by acetyl-CoA carboxylase / biotin carboxylase 1: PCYB_124540.
2. Malonyl-CoA <=> Malonyl-[acyl-carrier protein]. Malonyl-CoA + Acyl-carrier protein <=> CoA + Malonyl-[acyl-carrier protein] (R01626, EC 2.3.1.39). Catalysed by [acyl-carrier-protein] S-malonyltransferase: PCYB_142150.
3. From the substrate of step 1: Acetyl-CoA <=> Acetyl-[acyl-carrier protein]. Reaction R01624. No gene is listed for this step.
4. Acetyl-[acyl-carrier protein] + Malonyl-[acyl-carrier protein] <=> Acetoacetyl-[acp]. Reaction R04355 (PCYB_113170), as in step 1 of module M00083.
* Alternative to steps 3-4: Acetyl-CoA + Malonyl-[acyl-carrier protein] <=> Acetoacetyl-[acp]. Acetyl-CoA + Malonyl-[acyl-carrier protein] <=> Acetoacetyl-[acp] + CoA + CO2 (R10707, EC 2.3.1.180). Catalysed by 3-oxoacyl-[acyl-carrier-protein] synthase III: PCYB_041870.

[Triacylglycerol biosynthesis (module M00089, complete in this genome)]
1. sn-Glycerol 3-phosphate <=> 1-Acyl-sn-glycerol 3-phosphate. sn-Glycerol 3-phosphate + Acyl-CoA <=> 1-Acyl-sn-glycerol 3-phosphate + CoA (R00851, EC 2.3.1.15). Catalysed by glycerol-3-phosphate O-acyltransferase: PCYB_142750; glycerol-3-phosphate O-acyltransferase / dihydroxyacetone phosphate acyltransferase: PCYB_143930.
2. 1-Acyl-sn-glycerol 3-phosphate <=> Phosphatidate. Phosphatidate + CoA <=> 1-Acyl-sn-glycerol 3-phosphate + Acyl-CoA (R02241, EC 2.3.1.51). Catalysed by 1-acyl-sn-glycerol-3-phosphate acyltransferase: PCYB_127080.
3. Phosphatidate <=> 1,2-Diacyl-sn-glycerol. Phosphatidate + H2O <=> 1,2-Diacyl-sn-glycerol + Orthophosphate (R02239, EC 3.1.3.4). Catalysed by phosphatidate phosphatase LPIN: PCYB_084600.
4. 1,2-Diacyl-sn-glycerol <=> Triacylglycerol. Triacylglycerol + CoA <=> 1,2-Diacyl-sn-glycerol + Acyl-CoA (R02251, EC 2.3.1.20). Catalysed by diacylglycerol O-acyltransferase 1: PCYB_082750.

[Pyrimidine deoxyribonucleotide biosynthesis, UDP => dTTP (module M00938, complete in this genome)]
1. UDP <=> dUDP. dUDP + Thioredoxin disulfide + H2O <=> Thioredoxin + UDP (R02018, EC 1.17.4.1). Catalysed by ribonucleoside-diphosphate reductase subunit M1: PCYB_132180; ribonucleoside-diphosphate reductase subunit M2: PCYB_135090.
2. dUDP <=> dUTP. Reaction R02331. No gene is listed for this step.
3. dUTP <=> dUMP. dUTP + H2O <=> dUMP + Diphosphate (R02100, EC 3.6.1.23). Catalysed by dUTP diphosphatase: PCYB_093320.
4. dUMP <=> dTMP. dUMP + 5,10-Methylenetetrahydrofolate <=> Dihydrofolate + dTMP (R02101, EC 2.1.1.45). Catalysed by dihydrofolate reductase / thymidylate synthase: PCYB_053150.
5. dTMP <=> dTDP. ATP + dTMP <=> ADP + dTDP (R02094, EC 2.7.4.9). Catalysed by dTMP kinase: PCYB_147570.
6. dTDP <=> dTTP. Reaction R02093. No gene is listed for this step.

[Adenine ribonucleotide biosynthesis, IMP => ADP,ATP (module M00049, complete in this genome)]
1. IMP <=> N6-(1,2-Dicarboxyethyl)-AMP. GTP + IMP + L-Aspartate <=> GDP + Orthophosphate + N6-(1,2-Dicarboxyethyl)-AMP (R01135, EC 6.3.4.4). Catalysed by adenylosuccinate synthase: PCYB_112580.
2. N6-(1,2-Dicarboxyethyl)-AMP <=> AMP. N6-(1,2-Dicarboxyethyl)-AMP <=> Fumarate + AMP (R01083, EC 4.3.2.2). Catalysed by adenylosuccinate lyase: PCYB_042360.
3. AMP <=> ADP. ATP + AMP <=> 2 ADP (R00127, EC 2.7.4.3). Catalysed by adenylate kinase: PCYB_052490, PCYB_052870, PCYB_081850; adenylate kinase: PCYB_021350.
4. ADP <=> ATP. Reaction R00331. No gene is listed for this step.

[UDP-Glc biosynthesis, Glc => UDP-Glc (module M00549, complete in this genome)]
1. alpha-D-Glucose <=> alpha-D-Glucose 6-phosphate. Reaction R01786 (PCYB_113380), as in step 1 of module M00001.
2. alpha-D-Glucose 6-phosphate <=> D-Glucose 1-phosphate. D-Glucose 1-phosphate <=> alpha-D-Glucose 6-phosphate (R00959, EC 5.4.2.2). Catalysed by phosphoglucomutase: PCYB_082230.
3. D-Glucose 1-phosphate <=> UDP-glucose. UTP + D-Glucose 1-phosphate <=> Diphosphate + UDP-glucose (R00289, EC 2.7.7.64). Catalysed by UDP-sugar pyrophosphorylase: PCYB_102430.

[Phosphatidylethanolamine (PE) biosynthesis, ethanolamine => PE (module M00092, complete in this genome)]
1. Ethanolamine <=> Ethanolamine phosphate. ATP + Ethanolamine <=> ADP + Ethanolamine phosphate (R01468, EC 2.7.1.82). Catalysed by ethanolamine kinase: PCYB_093060.
2. Ethanolamine phosphate <=> CDP-ethanolamine. CTP + Ethanolamine phosphate <=> Diphosphate + CDP-ethanolamine (R02038, EC 2.7.7.14). Catalysed by ethanolamine-phosphate cytidylyltransferase: PCYB_121600.
3. CDP-ethanolamine <=> Phosphatidylethanolamine. CDP-ethanolamine + 1,2-Diacyl-sn-glycerol <=> CMP + Phosphatidylethanolamine (R02057, EC 2.7.8.1). Catalysed by ethanolaminephosphotransferase: PCYB_112970.

[GDP-Man biosynthesis, Man => GDP-Man (module M01015, complete in this genome)]
1. D-Mannose <=> D-Mannose 6-phosphate. ATP + D-Mannose <=> ADP + D-Mannose 6-phosphate (R01326, EC 2.7.1.1). Catalysed by hexokinase: PCYB_113380.
2. D-Mannose 6-phosphate <=> D-Mannose 1-phosphate (R01818, EC 5.4.2.8). Catalysed by phosphomannomutase: PCYB_061170.
3. D-Mannose 1-phosphate <=> GDP-mannose. GTP + D-Mannose 1-phosphate <=> Diphosphate + GDP-mannose (R00885, EC 2.7.7.13). Catalysed by mannose-1-phosphate guanylyltransferase: PCYB_133630.

[Citrate cycle (TCA cycle, Krebs cycle) (module M00009, partly present)]
1. Acetyl-CoA + Oxaloacetate <=> Citrate. Reaction R00351 (PCYB_061680), as in step 1 of module M00010.
2. Citrate <=> Isocitrate. Reaction R01325 (PCYB_122150), as in step 2 of module M00010. Then: Reaction R01900 (PCYB_122150), as in step 2 of module M00010. Alternatively: Reaction R01324 (PCYB_122150), as in step 2 of module M00010.
3. Isocitrate <=> 2-Oxoglutarate. Reaction R01899 (PCYB_121800), as in step 3 of module M00010. Then: Reaction R00268 (PCYB_121800), as in step 3 of module M00010. Alternatively: Reaction R00267 (PCYB_121800), as in step 3 of module M00010.
4. 2-Oxoglutarate + Enzyme N6-(lipoyl)lysine => [Dihydrolipoyllysine-residue succinyltransferase] S-succinyldihydrolipoyllysine. 2-Oxoglutarate + Thiamin diphosphate <=> 3-Carboxy-1-hydroxypropyl-ThPP + CO2 (R00621, EC 1.2.4.2). Catalysed by 2-oxoglutarate dehydrogenase E1 component: PCYB_052050. Then: 3-Carboxy-1-hydroxypropyl-ThPP + Enzyme N6-(lipoyl)lysine <=> [Dihydrolipoyllysine-residue succinyltransferase] S-succinyldihydrolipoyllysine + Thiamin diphosphate (R03316, EC 1.2.4.2). Catalysed by 2-oxoglutarate dehydrogenase E1 component: PCYB_052050. Alternatively: 2-Oxoglutarate + Enzyme N6-(lipoyl)lysine <=> [Dihydrolipoyllysine-residue succinyltransferase] S-succinyldihydrolipoyllysine + CO2 (R01700, EC 1.2.4.2). Catalysed by 2-oxoglutarate dehydrogenase E1 component: PCYB_052050.
5. [Dihydrolipoyllysine-residue succinyltransferase] S-succinyldihydrolipoyllysine => Succinyl-CoA + Enzyme N6-(dihydrolipoyl)lysine. Succinyl-CoA + Enzyme N6-(dihydrolipoyl)lysine <=> CoA + [Dihydrolipoyllysine-residue succinyltransferase] S-succinyldihydrolipoyllysine (R02570, EC 2.3.1.61). Catalysed by 2-oxoglutarate dehydrogenase E2 component (dihydrolipoamide succinyltransferase): PCYB_142990.
6. Enzyme N6-(dihydrolipoyl)lysine <=> Enzyme N6-(lipoyl)lysine. Enzyme N6-(dihydrolipoyl)lysine + NAD+ <=> Enzyme N6-(lipoyl)lysine + NADH + H+ (R07618, EC 1.8.1.4). Catalysed by dihydrolipoyl dehydrogenase: PCYB_052600, PCYB_145780.
7. Succinyl-CoA <=> Succinate. GTP + Succinate + CoA <=> GDP + Orthophosphate + Succinyl-CoA (R00432, EC 6.2.1.4). Catalysed by succinyl-CoA synthetase alpha subunit: PCYB_091540; succinyl-CoA synthetase beta subunit: PCYB_132710. Alternatively: ITP + Succinate + CoA <=> IDP + Orthophosphate + Succinyl-CoA (R00727, EC 6.2.1.4). Catalysed by succinyl-CoA synthetase alpha subunit: PCYB_091540; succinyl-CoA synthetase beta subunit: PCYB_132710.
8. Succinate <=> Fumarate. Quinone + Succinate <=> Hydroquinone + Fumarate (R02164, EC 1.3.5.1). Catalysed by succinate dehydrogenase (ubiquinone) flavoprotein subunit: PCYB_062870; succinate dehydrogenase (ubiquinone) iron-sulfur subunit: PCYB_143960.
9. Fumarate <=> (S)-Malate. (S)-Malate <=> Fumarate + H2O (R01082, EC 4.2.1.2). Catalysed by fumarate hydratase, class I: PCYB_073490.
10. (S)-Malate <=> Oxaloacetate. (S)-Malate + Quinone <=> Oxaloacetate + Hydroquinone (R00361, EC 1.1.5.4). Catalysed by malate dehydrogenase (quinone): PCYB_114030.

[Pentose phosphate pathway (Pentose phosphate cycle) (module M00004, partly present)]
1. beta-D-Glucose 6-phosphate <=> D-Glucono-1,5-lactone 6-phosphate. beta-D-Glucose 6-phosphate + NADP+ <=> D-Glucono-1,5-lactone 6-phosphate + NADPH + H+ (R02736, EC 1.1.1.363, 1.1.1.49). Catalysed by glucose-6-phosphate 1-dehydrogenase: PCYB_126150. Alternatively: beta-D-Glucose 6-phosphate + NAD+ <=> D-Glucono-1,5-lactone 6-phosphate + NADH + H+ (R10907, EC 1.1.1.363). Catalysed by glucose-6-phosphate 1-dehydrogenase: PCYB_126150.
2. D-Glucono-1,5-lactone 6-phosphate <=> 6-Phospho-D-gluconate. Reaction R02035. No gene is listed for this step.
3. 6-Phospho-D-gluconate <=> D-Ribulose 5-phosphate. 6-Phospho-D-gluconate + NADP+ <=> D-Ribulose 5-phosphate + CO2 + NADPH + H+ (R01528, EC 1.1.1.44). Catalysed by 6-phosphogluconate dehydrogenase: PCYB_126060. Alternatively: 6-Phospho-D-gluconate + NAD+ <=> D-Ribulose 5-phosphate + CO2 + NADH + H+ (R10221, EC 1.1.1.343). Catalysed by 6-phosphogluconate dehydrogenase: PCYB_126060.
4. D-Ribulose 5-phosphate <=> D-Xylulose 5-phosphate (R01529, EC 5.1.3.1). Catalysed by ribulose-phosphate 3-epimerase: PCYB_144570.
5. From the product of step 3: D-Ribulose 5-phosphate <=> D-Ribose 5-phosphate. D-Ribose 5-phosphate <=> D-Ribulose 5-phosphate (R01056, EC 5.3.1.6). Catalysed by ribose 5-phosphate isomerase A: PCYB_102710.
6. D-Ribose 5-phosphate + D-Xylulose 5-phosphate <=> Sedoheptulose 7-phosphate + D-Glyceraldehyde 3-phosphate. Sedoheptulose 7-phosphate + D-Glyceraldehyde 3-phosphate <=> D-Ribose 5-phosphate + D-Xylulose 5-phosphate (R01641, EC 2.2.1.1). Catalysed by transketolase: PCYB_114610.
7. Sedoheptulose 7-phosphate + D-Glyceraldehyde 3-phosphate <=> D-Erythrose 4-phosphate + D-Fructose 6-phosphate. Reaction R08575. No gene is listed for this step.
8. D-Erythrose 4-phosphate + D-Xylulose 5-phosphate <=> D-Fructose 6-phosphate + D-Glyceraldehyde 3-phosphate. D-Fructose 6-phosphate + D-Glyceraldehyde 3-phosphate <=> D-Erythrose 4-phosphate + D-Xylulose 5-phosphate (R01067, EC 2.2.1.1). Catalysed by transketolase: PCYB_114610.
9. D-Fructose 6-phosphate <=> alpha-D-Glucose 6-phosphate. Reaction R13199 (PCYB_132290), as in step 2 of module M00001.
10. alpha-D-Glucose 6-phosphate <=> beta-D-Glucose 6-phosphate (R02739, EC 5.3.1.9). Catalysed by glucose-6-phosphate isomerase: PCYB_132290.

[Pimeloyl-ACP biosynthesis, BioC-BioH pathway, malonyl-ACP => pimeloyl-ACP (module M00572, partly present)]
1. Malonyl-[acyl-carrier protein] <=> Malonyl-[acp] methyl ester. Reaction R09543. No gene is listed for this step.
2. Malonyl-[acp] methyl ester <=> 3-Ketoglutaryl-[acp] methyl ester. Malonyl-[acp] methyl ester + Malonyl-[acyl-carrier protein] <=> 3-Ketoglutaryl-[acp] methyl ester + CO2 + Acyl-carrier protein (R10115, EC 2.3.1.179). Catalysed by 3-oxoacyl-[acyl-carrier-protein] synthase II: PCYB_113170.
3. 3-Ketoglutaryl-[acp] methyl ester <=> 3-Hydroxyglutaryl-[acp] methyl ester. 3-Ketoglutaryl-[acp] methyl ester + NADPH + H+ <=> 3-Hydroxyglutaryl-[acp] methyl ester + NADP+ (R10116, EC 1.1.1.100). Catalysed by 3-oxoacyl-[acyl-carrier protein] reductase: PCYB_073050.
4. 3-Hydroxyglutaryl-[acp] methyl ester <=> Enoylglutaryl-[acp] methyl ester. 3-Hydroxyglutaryl-[acp] methyl ester <=> Enoylglutaryl-[acp] methyl ester + H2O (R10117, EC 4.2.1.59). Catalysed by 3-hydroxyacyl-[acyl-carrier-protein] dehydratase: PCYB_123980.
5. Enoylglutaryl-[acp] methyl ester <=> Glutaryl-[acp] methyl ester. Enoylglutaryl-[acp] methyl ester + NADPH + H+ <=> Glutaryl-[acp] methyl ester + NADP+ (R10118, EC 1.3.1.10). Catalysed by enoyl-[acyl-carrier protein] reductase I: PCYB_114200.
6. Glutaryl-[acp] methyl ester <=> 3-Ketopimeloyl-[acp] methyl ester. Glutaryl-[acp] methyl ester + Malonyl-[acyl-carrier protein] <=> 3-Ketopimeloyl-[acp] methyl ester + CO2 + Acyl-carrier protein (R10119, EC 2.3.1.179). Catalysed by 3-oxoacyl-[acyl-carrier-protein] synthase II: PCYB_113170.
7. 3-Ketopimeloyl-[acp] methyl ester <=> 3-Hydroxypimeloyl-[acp] methyl ester. 3-Ketopimeloyl-[acp] methyl ester + NADPH + H+ <=> 3-Hydroxypimeloyl-[acp] methyl ester + NADP+ (R10120, EC 1.1.1.100). Catalysed by 3-oxoacyl-[acyl-carrier protein] reductase: PCYB_073050.
8. 3-Hydroxypimeloyl-[acp] methyl ester <=> Enoylpimeloyl-[acp] methyl ester. 3-Hydroxypimeloyl-[acp] methyl ester <=> Enoylpimeloyl-[acp] methyl ester + H2O (R10121, EC 4.2.1.59). Catalysed by 3-hydroxyacyl-[acyl-carrier-protein] dehydratase: PCYB_123980.
9. Enoylpimeloyl-[acp] methyl ester <=> Pimeloyl-[acyl-carrier protein] methyl ester. Enoylpimeloyl-[acp] methyl ester + NADPH + H+ <=> Pimeloyl-[acyl-carrier protein] methyl ester + NADP+ (R10122, EC 1.3.1.10). Catalysed by enoyl-[acyl-carrier protein] reductase I: PCYB_114200.
10. Pimeloyl-[acyl-carrier protein] methyl ester <=> Pimeloyl-[acyl-carrier protein]. Reaction R09725. No gene is listed for this step.

[C5 isoprenoid biosynthesis, non-mevalonate pathway (module M00096, partly present)]
1. D-Glyceraldehyde 3-phosphate + Pyruvate <=> 1-Deoxy-D-xylulose 5-phosphate. Pyruvate + D-Glyceraldehyde 3-phosphate <=> 1-Deoxy-D-xylulose 5-phosphate + CO2 (R05636, EC 2.2.1.7). Catalysed by 1-deoxy-D-xylulose-5-phosphate synthase: PCYB_122560.
2. 1-Deoxy-D-xylulose 5-phosphate <=> 2-C-Methyl-D-erythritol 4-phosphate. 2-C-Methyl-D-erythritol 4-phosphate + NADP+ <=> 1-Deoxy-D-xylulose 5-phosphate + NADPH + H+ (R05688, EC 1.1.1.267). Catalysed by 1-deoxy-D-xylulose-5-phosphate reductoisomerase: PCYB_124770.
3. 2-C-Methyl-D-erythritol 4-phosphate <=> 4-(Cytidine 5'-diphospho)-2-C-methyl-D-erythritol. Reaction R05633. No gene is listed for this step.
4. 4-(Cytidine 5'-diphospho)-2-C-methyl-D-erythritol <=> 2-Phospho-4-(cytidine 5'-diphospho)-2-C-methyl-D-erythritol. 4-(Cytidine 5'-diphospho)-2-C-methyl-D-erythritol + ATP <=> 2-Phospho-4-(cytidine 5'-diphospho)-2-C-methyl-D-erythritol + ADP (R05634, EC 2.7.1.148). Catalysed by 4-diphosphocytidyl-2-C-methyl-D-erythritol kinase: PCYB_103980.
5. 2-Phospho-4-(cytidine 5'-diphospho)-2-C-methyl-D-erythritol <=> 2-C-Methyl-D-erythritol 2,4-cyclodiphosphate. 2-Phospho-4-(cytidine 5'-diphospho)-2-C-methyl-D-erythritol <=> 2-C-Methyl-D-erythritol 2,4-cyclodiphosphate + CMP (R05637, EC 4.6.1.12). Catalysed by 2-C-methyl-D-erythritol 2,4-cyclodiphosphate synthase: PCYB_042060.
6. 2-C-Methyl-D-erythritol 2,4-cyclodiphosphate <=> 1-Hydroxy-2-methyl-2-butenyl 4-diphosphate. 2-C-Methyl-D-erythritol 2,4-cyclodiphosphate + 2 Reduced ferredoxin <=> 1-Hydroxy-2-methyl-2-butenyl 4-diphosphate + H2O + 2 Oxidized ferredoxin (R08689, EC 1.17.7.1). Catalysed by (E)-4-hydroxy-3-methylbut-2-enyl-diphosphate synthase: PCYB_061710. Alternatively: 1-Hydroxy-2-methyl-2-butenyl 4-diphosphate + H2O + Oxidized flavodoxin <=> 2-C-Methyl-D-erythritol 2,4-cyclodiphosphate + Reduced flavodoxin (R10859, EC 1.17.7.3). Catalysed by (E)-4-hydroxy-3-methylbut-2-enyl-diphosphate synthase: PCYB_061710.
7. 1-Hydroxy-2-methyl-2-butenyl 4-diphosphate <=> Isopentenyl diphosphate. 1-Hydroxy-2-methyl-2-butenyl 4-diphosphate + 2 Reduced ferredoxin + 2 H+ <=> Isopentenyl diphosphate + 2 Oxidized ferredoxin + H2O (R05884, EC 1.17.7.4). Catalysed by 4-hydroxy-3-methylbut-2-en-1-yl diphosphate reductase: PCYB_021940.
8. Isopentenyl diphosphate <=> Dimethylallyl diphosphate. Reaction R01123. No gene is listed for this step.

[De novo pyrimidine biosynthesis, glutamine (+ PRPP) => UMP (module M00051, partly present)]
1. L-Glutamine <=> Carbamoyl phosphate. 2 ATP + L-Glutamine + HCO3- + H2O <=> 2 ADP + Orthophosphate + L-Glutamate + Carbamoyl phosphate (R00575, EC 6.3.5.5). Catalysed by carbamoyl-phosphate synthase: PCYB_141770.
2. Carbamoyl phosphate <=> N-Carbamoyl-L-aspartate. Carbamoyl phosphate + L-Aspartate <=> Orthophosphate + N-Carbamoyl-L-aspartate (R01397, EC 2.1.3.2). Catalysed by aspartate carbamoyltransferase catalytic subunit: PCYB_121890.
3. N-Carbamoyl-L-aspartate <=> (S)-Dihydroorotate. (S)-Dihydroorotate + H2O <=> N-Carbamoyl-L-aspartate (R01993, EC 3.5.2.3). Catalysed by dihydroorotase: PCYB_124210.
4. (S)-Dihydroorotate <=> Orotate. (S)-Dihydroorotate + Quinone <=> Orotate + Hydroquinone (R01868, EC 1.3.5.2). Catalysed by dihydroorotate dehydrogenase: PCYB_115310.
5. Orotate + 5-Phospho-alpha-D-ribose 1-diphosphate <=> Orotidine 5'-phosphate. Orotidine 5'-phosphate + Diphosphate <=> Orotate + 5-Phospho-alpha-D-ribose 1-diphosphate (R01870, EC 2.4.2.10). Catalysed by orotate phosphoribosyltransferase: PCYB_102890.
6. Orotidine 5'-phosphate <=> UMP. Orotidine 5'-phosphate <=> UMP + CO2 (R00965, EC 4.1.1.23). Catalysed by orotidine-5'-phosphate decarboxylase: PCYB_061750.
